GCA_025147325.1 (dienerlab/2026_strain_course): L-isoleucine degradation I
Organism: an organism or community that the file does not name
3 reactions and 1 gene.

reaction | equation | compartment | EC | gene rule | PMID
L-Leucine:2-oxoglutarate aminotransferase | 2-Oxoglutarate + L-Leucine <=> L-Glutamate + 4MOP | cytosol | 2.6.1.42 | CP102262_1_1194 | -
L-Valine:2-oxoglutarate aminotransferase | 2-Oxoglutarate + L-Valine <=> L-Glutamate + 3-Methyl-2-oxobutanoate | cytosol | 2.6.1.42 | CP102262_1_1194 | -
L-Isoleucine:2-oxoglutarate aminotransferase | 2-Oxoglutarate + L-Isoleucine <=> L-Glutamate + 3MOP | cytosol | 2.6.1.42 | CP102262_1_1194 | -